A KEGG organism pathway
Organism: Candidatus Karelsulcia muelleri ML (Prokaryotes > Bacteria > Bacteroidota > Karelsulcia)
Derived from the reference map by orthology, which does not show that the pathway is active here.
Only part of this genome's gene assignments is listed here.

Reaction sequence 1
Step 1: Pyruvate + Thiamin diphosphate => 2-(alpha-Hydroxyethyl)thiamine diphosphate. Pyruvate + Thiamin diphosphate <=> 2-(alpha-Hydroxyethyl)thiamine diphosphate + CO2 (R00014, EC 1.2.4.1). Catalysed by pyruvate dehydrogenase E1 component subunit alpha: acoA (SMML_v1c01800); pyruvate dehydrogenase E1 component subunit beta: acoB (SMML_v1c01410).
Step 2: 2-(alpha-Hydroxyethyl)thiamine diphosphate + Enzyme N6-(lipoyl)lysine <=> [Dihydrolipoyllysine-residue acetyltransferase] S-acetyldihydrolipoyllysine + Thiamin diphosphate (R03270, EC 1.2.4.1). Catalysed by pyruvate dehydrogenase E1 component subunit alpha: acoA; pyruvate dehydrogenase E1 component subunit beta: acoB.
Step 3: [Dihydrolipoyllysine-residue acetyltransferase] S-acetyldihydrolipoyllysine => Acetyl-CoA + Enzyme N6-(dihydrolipoyl)lysine. Acetyl-CoA + Enzyme N6-(dihydrolipoyl)lysine <=> CoA + [Dihydrolipoyllysine-residue acetyltransferase] S-acetyldihydrolipoyllysine (R02569, EC 2.3.1.12). Catalysed by pyruvate dehydrogenase E2 component (dihydrolipoyllysine-residue acetyltransferase): aceF (SMML_v1c01810).
Alternative to steps 1-3: Pyruvate => Acetyl-CoA. Pyruvate + CoA + NAD+ <=> Acetyl-CoA + CO2 + NADH + H+ (R00209, EC 1.2.1.104). Catalysed by pyruvate dehydrogenase E1 component subunit alpha: acoA; pyruvate dehydrogenase E1 component subunit beta: acoB; dihydrolipoyl dehydrogenase: lpdA (SMML_v1c00630); pyruvate dehydrogenase E2 component (dihydrolipoyllysine-residue acetyltransferase): aceF.
Step 4: Enzyme N6-(dihydrolipoyl)lysine <=> Enzyme N6-(lipoyl)lysine. Enzyme N6-(dihydrolipoyl)lysine + NAD+ <=> Enzyme N6-(lipoyl)lysine + NADH + H+ (R07618, EC 1.8.1.4). Catalysed by dihydrolipoyl dehydrogenase: lpdA.

Reaction sequence 2
Step 1: Octanoyl-[acp] => [Lipoyl-carrier protein E2]-N6-octanoyl-L-lysine. Octanoyl-[acp] + Lipoyl-carrier protein E2 <=> [Lipoyl-carrier protein E2]-N6-octanoyl-L-lysine + Acyl-carrier protein (R12427, EC 2.3.1.181). Catalysed by lipoyl(octanoyl) transferase: lplA (SMML_v1c00010).
Step 2: [Lipoyl-carrier protein E2]-N6-octanoyl-L-lysine => Enzyme N6-(dihydrolipoyl)lysine. [Lipoyl-carrier protein E2]-N6-octanoyl-L-lysine + [Fe-S] cluster scaffold protein carrying a [4Fe-4S]2+ cluster + 2 S-Adenosyl-L-methionine + 2 Reduced [2Fe-2S] ferredoxin + 8 H+ <=> Enzyme N6-(dihydrolipoyl)lysine + [Fe-S] cluster scaffold protein + 2 Hydrogen sulfide + 4 Fe2+ + 2 L-Methionine + 2 5'-Deoxyadenosine + 2 Oxidized [2Fe-2S] ferredoxin (R12423, EC 2.8.1.8). Catalysed by lipoyl synthase: lipA (SMML_v1c00970).
Step 3: From the substrate of step 1: Octanoyl-[acp] => [Glycine cleavage system H]-N6-octanoyl-L-lysine. Octanoyl-[acp] + Glycine cleavage system H <=> [Glycine cleavage system H]-N6-octanoyl-L-lysine + Acyl-carrier protein (R12428, EC 2.3.1.181). Catalysed by lipoyl(octanoyl) transferase: lplA.
Step 4: [Glycine cleavage system H]-N6-octanoyl-L-lysine => Dihydrolipoylprotein. [Glycine cleavage system H]-N6-octanoyl-L-lysine + [Fe-S] cluster scaffold protein carrying a [4Fe-4S]2+ cluster + 2 S-Adenosyl-L-methionine + 2 Reduced [2Fe-2S] ferredoxin + 8 H+ <=> Dihydrolipoylprotein + [Fe-S] cluster scaffold protein + 2 Hydrogen sulfide + 4 Fe2+ + 2 L-Methionine + 2 5'-Deoxyadenosine + 2 Oxidized [2Fe-2S] ferredoxin (R12424, EC 2.8.1.8). Catalysed by lipoyl synthase: lipA.

Further reactions
Dihydrolipoylprotein <=> Lipoylprotein. Dihydrolipoylprotein + NAD+ <=> Lipoylprotein + NADH + H+ (R03815, EC 1.8.1.4). Catalysed by dihydrolipoyl dehydrogenase: lpdA.
2-Oxoglutarate + Thiamin diphosphate => 3-Carboxy-1-hydroxypropyl-ThPP. 2-Oxoglutarate + Thiamin diphosphate <=> 3-Carboxy-1-hydroxypropyl-ThPP + CO2 (R00621, EC 1.2.4.2). Catalysed by 2-oxoglutarate dehydrogenase E1 component: sucA (SMML_v1c01200).
3-Carboxy-1-hydroxypropyl-ThPP + Enzyme N6-(lipoyl)lysine <=> [Dihydrolipoyllysine-residue succinyltransferase] S-succinyldihydrolipoyllysine + Thiamin diphosphate (R03316, EC 1.2.4.2). Catalysed by 2-oxoglutarate dehydrogenase E1 component: sucA.
[Dihydrolipoyllysine-residue succinyltransferase] S-glutaryldihydrolipoyllysine => Enzyme N6-(dihydrolipoyl)lysine + Glutaryl-CoA. Glutaryl-CoA + Enzyme N6-(dihydrolipoyl)lysine <=> CoA + [Dihydrolipoyllysine-residue succinyltransferase] S-glutaryldihydrolipoyllysine (R02571, EC 2.3.1.61). Catalysed by 2-oxoglutarate dehydrogenase E2 component (dihydrolipoamide succinyltransferase): sucB (SMML_v1c01210).
[Dihydrolipoyllysine-residue succinyltransferase] S-succinyldihydrolipoyllysine => Succinyl-CoA + Enzyme N6-(dihydrolipoyl)lysine. Succinyl-CoA + Enzyme N6-(dihydrolipoyl)lysine <=> CoA + [Dihydrolipoyllysine-residue succinyltransferase] S-succinyldihydrolipoyllysine (R02570, EC 2.3.1.61). Catalysed by 2-oxoglutarate dehydrogenase E2 component (dihydrolipoamide succinyltransferase): sucB.

The pathway described above: Lipoic acid metabolism - Candidatus Karelsulcia muelleri ML
KEGG pathway smum00785
Class: Metabolism > Metabolism of cofactors and vitamins

Modules complete in this genome
Pyruvate oxidation, pyruvate => acetyl-CoA (M00307)
Lipoic acid biosynthesis, plants and bacteria, octanoyl-ACP => dihydrolipoyl-E2/H (M00881)
